Lactobacillus salivarius strain gul2 (Tjmoutinho/Lactobacillus): Atrazine degradation
Organism: Ligilactobacillus salivarius
4 reactions and 4 genes.
The model file names no subsystems; reactions are grouped by the subsystem or pathway that their identifiers have in BiGG, VMH, KEGG or MetaCyc, so a group may be only a fragment of its pathway.

1. rxn04779, EC 3.5.4.-
   H2O + H+ + Cyromazine <-> NH3 + N-Cyclopropylammeline  (cytosol)
   Genes: 1624__SBML_DOT8SBML_DOT__peg_._241

2. rxn04780, EC 3.5.4.-
   H2O + H+ + N-Cyclopropylammeline <-> NH3 + N-Cyclopropylammelide  (cytosol)
   Genes: 1624__SBML_DOT8SBML_DOT__peg_._241

3. rxn04781, EC 3.5.4.-
   H2O + H+ + N-Cyclopropylammelide <-> Cyanuric acid + Cyclopropylamine  (cytosol)
   Genes: 1624__SBML_DOT8SBML_DOT__peg_._241

4. biuret amidohydrolase, EC 3.5.1.84
   H2O + Biuret <-> NH3 + Allophanate  (cytosol)
   Genes: 1624__SBML_DOT8SBML_DOT__peg_._1906 or 1624__SBML_DOT8SBML_DOT__peg_._1907 or 1624__SBML_DOT8SBML_DOT__peg_._211

Genes: 1624__SBML_DOT8SBML_DOT__peg_._241, 1624__SBML_DOT8SBML_DOT__peg_._1906, 1624__SBML_DOT8SBML_DOT__peg_._1907, 1624__SBML_DOT8SBML_DOT__peg_._211